Purine metabolism in an organism or community that the file does not name
Subsystem of S41_minglc_871_04-11-2021 (andreas-wagner-uzh/community-assembly-2022), a genome-scale metabolic model of an organism or community that the file does not name. It holds 14 reactions.
The model file names no subsystems; reactions are grouped by the subsystem or pathway that their identifiers have in BiGG, VMH, KEGG or MetaCyc, so a group may be only a fragment of its pathway.

1. guanosine:orthophosphate ribosyltransferase
   Phosphate + gsn ⇌ gua + Ribose 1-phosphate  (cytosol)

2. Adenosine:orthophosphate ribosyltransferase
   Phosphate + adn ⇌ Adenine + Ribose 1-phosphate  (cytosol)

3. Xanthine:oxygen oxidoreductase
   H2O + O2 + xan → H2O2 + urate  (cytosol)

4. 1-(5-Phospho-D-ribosyl)-5-amino-4-imidazolecarboxylate carboxy-lyase
   5aizc ⇌ CO2 + air  (cytosol)

5. dATP:pyruvate O2-phosphotransferase
   Phosphoenolpyruvate + dGDP → Pyruvate + dGTP  (cytosol)

6. 5'-Acetylphosphoadenosine acylhydrolase
   H2O + Acetyl adenylate → AMP + Acetate  (cytosol)

7. rxn01543
   H2O + xan → 5-Ureido-4-imidazole carboxylate  (cytosol)

8. Adenosine aminohydrolase
   H2O + adn ⇌ NH3 + ins  (cytosol)

9. Xanthosine-5'-phosphate:ammonia ligase (AMP-forming)
   ATP + NH3 + xmp → PPi + AMP + GMP  (cytosol)

10. P1,P4-Bis(5'-nucleosyl)-tetraphosphate nucleotidohydrolase
   GTP + GMP → H2O + gp4g  (cytosol)

11. rxn04456
   5-Hydroxy-2-oxo-4-ureido-2,5-dihydro-1H-imidazole-5-carboxylate → CO2 + (S)-(+)-allantoin  (cytosol)

12. (S)(+)-Allantoin racemase
   (S)-(+)-allantoin ⇌ (R)-Allantoin  (cytosol)

13. Allantoate amidinohydrolase
   H2O + alltt ⇌ urea + urdglyc  (cytosol)

14. (S)-Ureidoglycolate:NADP+ oxidoreductase
   NADP + urdglyc → NADPH + H+ + oxur  (cytosol)